Organism: Bos taurus
Category: Metabolic
Propagated by homology from PW038358

## Description
A triglyceride (TG, triacylglycerol, TAG, or triacylglyceride) is an ester derived from glycerol and three fatty acids. Triglycerides are the main constituents of body fat in humans and other animals, as well as vegetable fat. They are also present in the blood to enable the bidirectional transference of adipose fat and blood glucose from the liver, and are a major component of human skin oils (Wikipedia). De novo biosynthesis of triglycerides is also known as the phosphatidic acid pathway, and it is mainly associated with the liver and adipose tissue. All membrane-localized enzymes are coloured dark green in the image. First, dihydroxyacetone phosphate (or glycerone phosphate) from glycolysis is used by the cytosolic enzyme glycerol-3-phosphate dehydrogenase [NAD(+)] to synthesize sn-glycerol 3-phosphate. Second, the mitochondrial outer membrane enzyme glycerol-3-phosphate acyltransferase esterifies an acyl-group to the sn-1 position of sn-glycerol 3-phosphate to form 1-acyl-sn-glycerol 3-phosphate (lysophosphatidic acid or LPA). The next three steps are localized to the endoplasmic reticulum membrane. The enzyme 1-acyl-sn-glycerol-3-phosphate acyltransferase converts LPA into phosphatidic acid (1,2-diacyl-sn-glycerol 3-phosphate) by esterifying an acyl-group to the sn-2 position of the glycerol backbone. Next, magnesium-dependent phosphatidate phosphatase catalyzes the conversion of phosphatidic acid into diacylglycerol. Last, the enzyme diacylglycerol O-acyltransferase synthesizes triacylglycerol from diacylglycerol and a fatty acyl-CoA.

## Steps
1. NADH + Dihydroxyacetone phosphate + Hydrogen Ion => NAD + Glycerol 3-phosphate; enzyme: Glycerol-3-phosphate dehydrogenase [NAD(+)], cytoplasmic (GPD1)
2. Octanoyl-CoA + Glycerol 3-phosphate => Coenzyme A + LPA(8:0/0:0); enzyme: Dihydroxyacetone phosphate acyltransferase (GNPAT)
3. Transport: LPA(8:0/0:0) [Mitochondrial Outer Membrane] => LPA(8:0/0:0) [Endoplasmic Reticulum Membrane]
4. LPA(8:0/0:0) + Anteisoheptadecanoyl-CoA => Coenzyme A + PA(8:0/a-17:0); enzyme: 1-acyl-sn-glycerol-3-phosphate acyltransferase alpha (AGPAT1)
5. PA(8:0/a-17:0) + Water => DG(8:0/a-17:0/0:0) + Phosphate; enzyme: Lipin 1 (LPIN1)
6. DG(8:0/a-17:0/0:0) + Isoeicosanoyl-CoA => Coenzyme A + TG(8:0/a-17:0/i-20:0); enzyme: Diacylglycerol O-acyltransferase 1 (DGAT1)

## Linked pathways
Glycolysis via Dihydroxyacetone phosphate

## Proteins
Glycerol-3-phosphate dehydrogenase [NAD(+)], cytoplasmic (GPD1, Q5EA88); Dihydroxyacetone phosphate acyltransferase (GNPAT, A4IF87); Lipin 1 (LPIN1, E1BPE8); Diacylglycerol O-acyltransferase 1 (DGAT1, Q8MK44); 1-acyl-sn-glycerol-3-phosphate acyltransferase alpha (AGPAT1, Q95JH2)

## Metabolites
Anteisoheptadecanoyl-CoA; Coenzyme A; DG(8:0/a-17:0/0:0); Dihydroxyacetone phosphate; Glycerol 3-phosphate; Hydrogen Ion; Isoeicosanoyl-CoA; LPA(8:0/0:0); NAD; NADH; Octanoyl-CoA; PA(8:0/a-17:0); Phosphate; TG(8:0/a-17:0/i-20:0); Water

## References
PMID 8944226

Pathway: De Novo Triacylglycerol Biosynthesis TG(8:0/a-17:0/i-20:0) (SMP0110258, PW111301)